Shewanella_oneidensis_MR-1_SEED_model (yw595/SEED): Lysine Biosynthesis DAP Pathway
Organism: Shewanella oneidensis
7 reactions and 7 genes.

reaction | equation | compartment | EC | gene rule | PMID
rxn01644: L-Aspartate-4-semialdehyde hydro-lyase (adding pyruvate and | Pyruvate + L-Aspartate4-semialdehyde => 2 H2O + H+ + Dihydrodipicolinate | cytosol | 4.2.1.52 | peg.1805 | -
rxn02929: 2,3,4,5-Tetrahydrodipicolinate:NADP+ oxidoreductase | NADP + tetrahydrodipicolinate <=> NADPH + H+ + Dihydrodipicolinate | cytosol | 1.3.1.26 | peg.1091 | -
rxn01973: N-Succinyl-LL-2,6-diaminoheptanedioate amidohydrolase | H2O + N-Succinyl-L-2,6-diaminopimelate <=> Succinate + LL-2,6-Diaminopimelate | cytosol | 3.5.1.18 | peg.2377 | -
rxn01974: LL-2,6-Diaminoheptanedioate 2-epimerase | LL-2,6-Diaminopimelate <=> meso-2,6-Diaminopimelate | cytosol | 5.1.1.7 | peg.4172 | -
rxn00313: meso-2,6-Diaminoheptanedioate carboxy-lyase | H+ + meso-2,6-Diaminopimelate => CO2 + L-Lysine | cytosol | 4.1.1.20 | peg.4173 | -
rxn03031: Succinyl-CoA:2,3,4,5-tetrahydropyridine-2,6-dicarboxylate | H2O + Succinyl-CoA + tetrahydrodipicolinate <=> CoA + N-Succinyl-L-2-amino-6-oxopimelate | cytosol | 2.3.1.117 | peg.1561 | -
rxn03087: N-Succinyl-L-2,6-diaminoheptanedioate:2-ocoglytarate | 2-Oxoglutarate + N-Succinyl-L-2,6-diaminopimelate <=> L-Glutamate + N-Succinyl-L-2-amino-6-oxopimelate | cytosol | 2.6.1.17 | peg.592 | -

Genes: peg.4173, peg.4172, peg.1805, peg.2377, peg.1561, peg.1091, peg.592